EMBL GEMs Sutterella parvirubra YIT 11816, a genome-scale metabolic model of Sutterella parvirubra YIT 11816: subsystems with one or two reactions
The model file names no subsystems; reactions are grouped by the subsystem or pathway that their identifiers have in BiGG, VMH, KEGG or MetaCyc, so a group may be only a fragment of its pathway.

Ubiquinone and other terpenoid-quinone biosynthesis
1. 2 succinyl 6 hydroxy 2 4 cyclohexadiene 1 carboxylate synthase (2S6HCCi), EC 2.2.1.9, 2.5.1.64, 4.1.1.71
   2-Oxoglutarate + H+ + Isochorismate → 2-Succinyl-6-hydroxy-2,4-cyclohexadiene-1-carboxylate + CO2 + Pyruvate  (cytosol)

Aminosugars metabolism
1. Phosphoacetylglucosamine mutase (ACGAMPM), EC 5.4.2.3
   N-Acetyl-D-glucosamine 6-phosphate ⇌ N-Acetyl-D-glucosamine 1-phosphate  (cytosol)

Pyruvate metabolism
1. Acetyl-CoA synthetase (ACS), EC 6.2.1.1
   Acetate + ATP + Coenzyme A → Acetyl-CoA + AMP + Diphosphate  (cytosol)
   Genes: WP_008541854.1
2. Lactate racemase (LacR), EC 5.1.2.1
   L-Lactate ⇌ D-Lactate  (cytosol)
   Genes: WP_008543334.1

Propanoate metabolism
1. Acetyl-CoA synthase (propionate) (ACS2), EC 6.2.1.17
   ATP + Coenzyme A + Propionate (n-C3:0) → AMP + Propanoyl-CoA + Diphosphate  (cytosol)
   Genes: WP_008541854.1

Nucleotides and nucleic acids
1. Deoxycytidine kinase (ADADir), EC 2.7.1.145, 2.7.1.213, 2.7.1.74
   ATP + Deoxycytidine → ADP + DCMP + H+  (cytosol)

Thiamine metabolism
1. 4 amino 5 hydroxymethyl 2 methylpyrimidine synthetase (AHMMPS)
   5-amino-1-(5-phospho-D-ribosyl)imidazole + 2 H+ → 4-Amino-5-hydroxymethyl-2-methylpyrimidine + Glycolaldehyde + Phosphate  (cytosol)
2. Thiaminase (TMN), EC 3.5.99.2
   H2O + Thiamin → 4-Amino-5-hydroxymethyl-2-methylpyrimidine + 4-Methyl-5-(2-hydroxyethyl)-thiazole + H+  (cytosol)
   Genes: WP_087943804.1

Purine metabolism (De novo)
1. Phosphoribosylaminoimidazole carboxylase  ATP dependent (AIRC1)
   5-amino-1-(5-phospho-D-ribosyl)imidazole + ATP + CO2 + H2O → 5-amino-1-(5-phospho-D-ribosyl)imidazole-4-carboxylate + ADP + 2 H+ + Phosphate  (cytosol)
   Genes: WP_008540843.1 and WP_008540844.1

Redox Metabolism
1. Peroxidase (multiple substrates) (PRDX), EC 1.11.1.7
   Hydrogen peroxide + Methanol → Formaldehyde + 2 H2O  (cytosol)
2. Aldehyde dehydrogenase  formaldehyde  NAD (ALDD1), EC 1.2.1.46
   Formaldehyde + H2O + Nicotinamide adenine dinucleotide → Formate + 2 H+ + Nicotinamide adenine dinucleotide - reduced  (cytosol)
   Genes: WP_008543041.1

Carbohydrates and related molecules
1. Aldehyde dehydrogenase  propanal  NAD (ALDD3)
   H2O + Nicotinamide adenine dinucleotide + Propanal → 2 H+ + Nicotinamide adenine dinucleotide - reduced + Propionate (n-C3:0)  (cytosol)
   Genes: WP_008543041.1
2. Arabinose reductase (ARABRr), EC 1.1.1.2, 1.1.1.21
   L-Arabinose + H+ + Nicotinamide adenine dinucleotide phosphate - reduced ⇌ Nicotinamide adenine dinucleotide phosphate + L Arabinitol  (cytosol)
   Genes: WP_008541199.1

Glycine, serine and threonine metabolism
1. Betaine-aldehyde dehydrogenase (BETALDHx), EC 1.2.1.8
   Betaine aldehyde + H2O + Nicotinamide adenine dinucleotide → Glycine betaine + 2 H+ + Nicotinamide adenine dinucleotide - reduced  (cytosol)
   Genes: WP_008543041.1

Other Amino Acid Metabolism
1. Choline dehydrogenase (CHOLD), EC 1.1.1.1
   Choline + Nicotinamide adenine dinucleotide → Betaine aldehyde + H+ + Nicotinamide adenine dinucleotide - reduced  (cytosol)

Aromatic Compound degradation
1. P-cresol transport vis diffusion (extra-organism to periplasm) (CREStex)
   P-Cresol [periplasm] ⇌ P-Cresol [extracellular space]
2. P-cresol methylhydroxylase (membrane bound, enzyme) (PCMEH2pp)
   H2O + P-Cresol + 2 Periplasmic cytochromes c type oxidized → 2 H+ + 4-Hydroxy-benzyl alcohol + 2 Periplasmic cytochromes c type - reduced  (periplasm)

Purine metabolism
1. Deoxyadenosine kinase (DADNK), EC 2.7.1.76
   ATP + Deoxyadenosine → ADP + DAMP + H+  (cytosol)
2. Deoxyguanosine kinase (DGNSK), EC 2.7.1.113, 2.7.1.145, 2.7.1.74
   ATP + Deoxyguanosine → ADP + DGMP + H+  (cytosol)

Pyrimidine metabolism
1. DCMP deaminase (DCMPDA), EC 3.5.4.12
   DCMP + H+ + H2O ⇌ DUMP + Ammonium  (cytosol)
   Genes: WP_040763215.1

UTP/CTP de novo Synthesis
1. DHORD3, EC 1.3.3.1
   (S)-Dihydroorotate + Menaquinone 6 ⇌ Orotate + Menaquinol 6  (cytosol)

Fatty acid activation
1. Fatty acid  CoA ligase  hexadecanoate (FACOAL160), EC 6.2.1.3
   ATP + Coenzyme A + Hexadecanoate (n-C16:0) → AMP + Palmitoyl-CoA (n-C16:0CoA) + Diphosphate  (cytosol)
   Genes: WP_008541153.1 or WP_008543497.1

Fructose and mannose metabolism
1. D Fructose 1 phosphate D glyceraldehyde 3 phosphate lyase (FBA2), EC 4.1.2.13
   D-Fructose 1-phosphate ⇌ Dihydroxyacetone phosphate + D-Glyceraldehyde  (cytosol)
   Genes: WP_008540848.1

Methane metabolism
1. Formate dehydrogenase (FDH), EC 1.2.1.2
   Formate + Nicotinamide adenine dinucleotide → CO2 + Nicotinamide adenine dinucleotide - reduced  (cytosol)
   Genes: WP_008542073.1 and WP_008543824.1

Wood Ljungadhl Pathway
1. Formate Dehydrogenase(Ferredoxin dependent) (FDH7)
   CO2 + H+ + Ferredoxin (reduced form 4:2) → Formate + Ferredoxin (oxidized form 4:2)  (cytosol)
   Genes: WP_008541670.1 or WP_008542073.1

Central Metabolism
1. Glycerol-3-phosphate dehydrogenase (FAD) (G3PD), EC 1.1.99.5
   Flavin adenine dinucleotide oxidized + Glycerol 3-phosphate → Dihydroxyacetone phosphate + Flavin adenine dinucleotide reduced  (cytosol)
   Genes: WP_008543220.1

Putative Transporters
1. 4-aminobutyrate/glutamate antiport (GLUABUTt7)
   4-Aminobutanoate [cytosol] + L-Glutamate [extracellular space] ⇌ L-Glutamate [cytosol] + 4-Aminobutanoate [extracellular space]

Glyoxylate and dicarboxylate metabolism
1. Glyoxylate oxidase (GLXO1)
   Glyoxylate + H2O + Nicotinamide adenine dinucleotide → 2 H+ + Nicotinamide adenine dinucleotide - reduced + Oxalate  (cytosol)
   Genes: WP_008543041.1

Glycerolipid metabolism
1. D-Glyceraldehyde dehydrogenase (GLYALDDr), EC 1.2.1.3
   D-Glyceraldehyde + H2O + Nicotinamide adenine dinucleotide → (R)-Glycerate + 2 H+ + Nicotinamide adenine dinucleotide - reduced  (cytosol)
   Genes: WP_008543041.1

Glycine and Serine Metabolism
1. Glycerate kinase (GLYCK2), EC 2.7.1.31
   ATP + (R)-Glycerate → D-Glycerate 2-phosphate + ADP + H+  (cytosol)
2. L-serine deaminase (SERD_L), EC 4.3.1.19
   L-Serine → Ammonium + Pyruvate  (cytosol)
   Genes: WP_008542780.1

Nitrite metabolism
1. Hydroxylamine reductase (HAMR), EC 1.7.99.1
   2 H+ + Nicotinamide adenine dinucleotide - reduced + Hydroxylamine → H2O + Nicotinamide adenine dinucleotide + Ammonium  (cytosol)
   Genes: WP_008541954.1

Butanoate metabolism
1. HCO3 equilibration reaction (HCO3E), EC 4.2.1.1
   CO2 + H2O ⇌ H+ + Bicarbonate  (cytosol)
   Genes: WP_008541521.1 (can also be spontaneous)

Tyrosine metabolism
1. 2-hydroxyhepta-2,4-diene-1,7-dioate isomerase (HHDDI)
   2-Hydroxyhepta-2-4-dienedioate ⇌ 2-Oxohept-3-ene-1,7-dioate  (cytosol)
2. 2-oxo-hept-3-ene-1,7-dioate hydratase (OHEDH), EC 4.2.1.-
   H2O + 2-Oxohept-3-ene-1,7-dioate → 2,4-Dihydroxyhept-2-enedioate  (cytosol)
   Genes: WP_008543965.1

Glycine, serine, alanine, and threonine metabolism
1. HSDx, EC 1.1.1.3
   L-Homoserine + Nicotinamide adenine dinucleotide ⇌ L-Aspartate 4-semialdehyde + H+ + Nicotinamide adenine dinucleotide - reduced  (cytosol)
2. Threonine aldolase (THRAi), EC 4.1.2.5
   L-Threonine → Acetaldehyde + Glycine  (cytosol)
   Genes: WP_008540914.1

Amino acids and related molecules
1. Imidazolonepropionase (IZPN_1), EC 3.5.2, 3.5.2.7
   H2O + 4-Imidazolone-5-propanoate → N-Formimidoyl-L-glutamate  (cytosol)

Methylglyoxal Metabolism
1. Methylglyoxal synthase (MGSA), EC 4.2.3.3
   Dihydroxyacetone phosphate → Methylglyoxal + Phosphate  (cytosol)
   Genes: none (spontaneous)
2. L-Lactaldehyde:NADP+ 1-oxidoreductase (LALDO3), EC 1.2.1.49
   H+ + Methylglyoxal + Nicotinamide adenine dinucleotide phosphate - reduced → L-Lactaldehyde + Nicotinamide adenine dinucleotide phosphate  (cytosol)

Respiratory chain
1. LDH D1 (LDH_D1)
   D-Lactate + Menaquinone 6 → Pyruvate + Menaquinol 6  (cytosol)

Nucleotide Metabolism
1. 5-Methylcytosine aminohydrolase (MCSNAH), EC 3.5.4.1
   H+ + H2O + 5-Methylcytosine ⇌ Ammonium + Thymine  (cytosol)
   Genes: WP_008543564.1

Polyprenyl Metabolism
1. 2C-methyl-D-erythritol 2,4 cyclodiphosphate dehydratase (MECDPDH)
   2-C-methyl-D-erythritol 2,4-cyclodiphosphate + H+ → 1-hydroxy-2-methyl-2-(E)-butenyl 4-diphosphate + H2O  (cytosol)
   Genes: WP_008542644.1

1 2 Propanediol Catabolism
1. Methylmalonate-semialdehyde dehydrogenase (propanol) (MMSAD2), EC 1.2.1.87
   Coenzyme A + Nicotinamide adenine dinucleotide + Propanal ⇌ H+ + Nicotinamide adenine dinucleotide - reduced + Propanoyl-CoA  (cytosol)

Membrane bioenergetics
1. NADH dehydrogenase  Menaquinone 7  no proton (NADH4)
   H+ + Nicotinamide adenine dinucleotide - reduced + Menaquinone 7 → Nicotinamide adenine dinucleotide + Menaquinol 7  (cytosol)
   Genes: WP_008542991.1
2. Nitrate reductase (NTR3B)
   2 H+ [cytosol] + Nitrate [cytosol] + Menaquinol 7 [cytosol] → H2O [cytosol] + Nitrite [cytosol] + 2 H+ [extracellular space] + Menaquinone 7 [cytosol]

Other
1. Ammomnium proton dissociation (NH3c)
   H+ + Ammonia ⇌ Ammonium  (cytosol)
   Genes: none (spontaneous)

Biomass and maintenance functions
1. Nucleoside-triphosphatase (ATP) (NTP1), EC 3.6.4.9
   ATP + H2O → ADP + H+ + Phosphate  (cytosol)
   Genes: WP_008541180.1 or WP_008541376.1 or WP_008543916.1
2. ATP maintenance requirement (ATPM), EC 3.6.1.15, 3.6.1.3, 3.6.1.5
   ATP + H2O → ADP + H+ + Phosphate  (cytosol)
   Genes: none (spontaneous)

Nitrate Reduction Pathway
1. Nitrite Reductase (hydroxylamine forming) (NTRIR5)
   5 H+ + Nitrite + 2 Ferredoxin (reduced form 4:2) → H2O + 2 Ferredoxin (oxidized form 4:2) + Hydroxylamine  (cytosol)

Amino Acid Metabolism
1. Ornithine transacetylase (ORNTAC), EC 2.3.1.35
   N2-Acetyl-L-ornithine + L-Glutamate ⇌ N-Acetyl-L-glutamate + Ornithine  (cytosol)
   Genes: WP_008542660.1

Sulfur metabolism
1. PAPSSH, EC 3.6.2.2
   H2O + 3'-Phosphoadenylyl sulfate → 2 H+ + Adenosine 3',5'-bisphosphate + Sulfate  (cytosol)
2. Sulfite reductase (cytochrome) periplasmic (SULRpp)
   8 H+ + Sulfite + 6 Periplasmic cytochromes c type - reduced → 3 H2O + Hydrogen sulfide + 6 Periplasmic cytochromes c type oxidized  (periplasm)
   Genes: WP_008542152.1

Respiration
1. Polyphosphate kinase (PPK2r)
   ATP + Diphosphate → ADP + Inorganic triphosphate  (cytosol)
   Genes: WP_008541098.1 or WP_008542122.1
2. Polyphosphate kinase (PPKr)
   ATP + Phosphate → ADP + Diphosphate  (cytosol)
   Genes: WP_008542122.1

SUCC transport
1. Succinate transport via ABC system (SUCCabc)
   ATP [cytosol] + H2O [cytosol] + Succinate [extracellular space] → ADP [cytosol] + H+ [cytosol] + Phosphate [cytosol] + Succinate [cytosol]
   Genes: WP_008541020.1

FUM transport
1. Succinate:fumarate antiporter (SUCFUMt)
   Succinate [cytosol] + Fumarate [extracellular space] ⇌ Fumarate [cytosol] + Succinate [extracellular space]
   Genes: WP_008542999.1 or WP_008543096.1 or WP_008543931.1

Lipopolysaccharide biosynthesis
1. DTDP-4-dehydrorhamnose reductase (TDPDRRr), EC 1.1.1.133
   DTDP-L-rhamnose + Nicotinamide adenine dinucleotide phosphate ⇌ DTDP-4-dehydro-6-deoxy-L-mannose + H+ + Nicotinamide adenine dinucleotide phosphate - reduced  (cytosol)
   Genes: WP_008540703.1

Cofactor and Prosthetic Group Metabolism
1. Hydrogen peroxide reductase (thioredoxin) (THIORDXi), EC 1.11.1.16
   Hydrogen peroxide + Reduced thioredoxin → 2 H2O + Oxidized thioredoxin  (cytosol)
   Genes: WP_008541195.1 and WP_008541861.1

Tryptophan metabolism
1. Tryptophan transaminase (TRPTA), EC 2.6.1.27
   2-Oxoglutarate + L-Tryptophan ⇌ L-Glutamate + Indolepyruvate  (cytosol)
   Genes: WP_008540560.1 or WP_087943817.1